D-Alanine metabolism in Pseudomonas fluorescens (strain SBW25)
Subsystem of Path2Models BMID000000140434, a genome-scale metabolic model of Pseudomonas fluorescens (strain SBW25). It holds 2 reactions and 6 genes.
The model assigns no subsystems; reactions are grouped by the KEGG pathway of their KEGG reaction, so a group may be only a fragment of its pathway. Arrows are two-way because the pipeline did not curate directions.

- H(+) + D-alanyl-D-alanine + ADP + phosphate <=> 2 D-alanine zwitterion + ATP in the intracellular. D-alanine:D-alanine ligase (ADP-forming) (EC 6.3.2.4), encoded by PFLU0706 or PFLU0949 or MetaCyc_GBYM_5562_MONOMER or MetaCyc_GBYM_5563_MONOMER.
- D-alanine zwitterion <=> L-alanine zwitterion in the intracellular. alanine racemase (EC 5.1.1.1), encoded by PFLU5966 or MetaCyc_GBYM_5555_MONOMER.

Genes: PFLU0706, PFLU0949, MetaCyc_GBYM_5562_MONOMER, MetaCyc_GBYM_5563_MONOMER, PFLU5966, MetaCyc_GBYM_5555_MONOMER